One subsystem of Path2Models BMID000000142654, a genome-scale metabolic model of Wolbachia endosymbiont of Drosophila simulans wNo: 13 reactions and 10 genes.
The model assigns no subsystems; reactions are grouped by the KEGG pathway of their KEGG reaction, so a group may be only a fragment of its pathway. Arrows are two-way because the pipeline did not curate directions.

reaction | equation | compartment | EC | gene rule | PMID
CDP-diacylglycerol:L-serine 3-phosphatidyltransferase | H(+) + CMP + 3-sn-phosphatidyl-L-serine <=> a CDP-diacylglycerol + L-serine | intracellular | 2.7.8.8 | wNo_07800 | -
CTP:phosphatidate cytidyltransferase | H(+) + diphosphate(3-) + a CDP-diacylglycerol <=> H(+) + a 1,2-diacylglycerol-3-phosphate + CTP(3-) | intracellular | 2.7.7.41 | wNo_00960 | -
acyl-CoA:1-acyl-sn-glycerol-3-phosphate 2-O-acyltransferase | a 1,2-diacylglycerol-3-phosphate + CoA <=> 1-acyl-sn-glycerol 3-phosphate + acyl-CoA | intracellular | 2.3.1.51 | wNo_06770 | -
acyl-CoA:sn-glycerol-3-phosphate 1-O-acyltransferase | CoA + 1-acyl-sn-glycerol 3-phosphate <=> acyl-CoA + sn-glycerol 3-phosphate(2-) | intracellular | 2.3.1.15 | wNo_07520 or wNo_07770 | -
sn-Glycerol-3-phosphate:NAD+ 2-oxidoreductase | H(+) + NADH(2-) + glycerone phosphate <=> sn-glycerol 3-phosphate(2-) + NAD(+) | intracellular | 1.1.1.261, 1.1.1.8, 1.1.1.94 | wNo_02860 | -
sn-Glycerol-3-phosphate:NADP+ 2-oxidoreductase | H(+) + NADPH + glycerone phosphate <=> NADP(+) + sn-glycerol 3-phosphate(2-) | intracellular | 1.1.1.261, 1.1.1.94 | wNo_02860 | -
Phosphatidylglycerophosphate phosphohydrolase | H2O + 3-(3-sn-phosphatidyl)-sn-glycerol 1-phosphate <=> sn-glycerol 3-phosphate(2-) + phosphate | intracellular | 3.1.3.27 | wNo_02850 | -
CDP-diacylglycerol:sn-glycerol-3-phosphate 3-phosphatidyltransferase | H(+) + CMP + 3-(3-sn-phosphatidyl)-sn-glycerol 1-phosphate <=> a CDP-diacylglycerol + sn-glycerol 3-phosphate(2-) | intracellular | 2.7.8.5 | wNo_08630 | -
ATP:1,2-diacylglycerol 3-phosphotransferase | H(+) + a 1,2-diacylglycerol-3-phosphate + ADP <=> ATP + 1,2-diacyl-sn-glycerol | intracellular | 2.7.1.107 | wNo_07140 | -
1,2-diacyl-sn-glycerol 3-phosphate phosphohydrolase | 1,2-diacyl-sn-glycerol + phosphate <=> a 1,2-diacylglycerol-3-phosphate + H2O | intracellular | 3.1.3.4, 3.1.3.81 | wNo_07140 | -
CTP:1,2-diacyl-sn-glycerol 3-phosphotransferase | H(+) + a 1,2-diacylglycerol-3-phosphate + CDP <=> 1,2-diacyl-sn-glycerol + CTP(3-) | intracellular | 2.7.1.174 | wNo_07140 | -
L-1-phosphatidylethanolamine:L-serine phosphatidyltransferase | ethanolamine + 3-sn-phosphatidyl-L-serine <=> sn-glycero-3-phosphoethanolamine zwitterion + L-serine | intracellular | 2.7.8.29 | wNo_07810 | -
Phsophatidyl-L-serine carboxy-lyase | H(+) + 3-sn-phosphatidyl-L-serine <=> CO(2) + sn-glycero-3-phosphoethanolamine zwitterion | intracellular | 4.1.1.65 | wNo_07810 | -

Subsystem: Glycerophospholipid metabolism